Alanine, aspartate and glutamate metabolism - Porphyrobacter sp. YT40
KEGG pathway pot00250
Organism: Porphyrobacter sp. YT40 (Prokaryotes > Bacteria > Alphaproteobacteria > Porphyrobacter)
Derived from the reference map by orthology, which does not show that the pathway is active here.
Class: Metabolism > Amino acid metabolism

[Reactions]
- Succinate semialdehyde => Succinate. Succinate semialdehyde + NAD+ + H2O <=> Succinate + NADH + H+ (R00713, EC 1.2.1.16). Catalysed by succinate-semialdehyde dehydrogenase / glutarate-semialdehyde dehydrogenase: E2E27_08395, E2E27_15875.
- Succinate semialdehyde => Succinate. Succinate semialdehyde + NADP+ + H2O <=> Succinate + NADPH + H+ (R00714, EC 1.2.1.16, 1.2.1.79). Catalysed by succinate-semialdehyde dehydrogenase / glutarate-semialdehyde dehydrogenase: E2E27_08395, E2E27_15875.
- L-Glutamate <=> Ammonia + 2-Oxoglutarate. L-Glutamate + NAD+ + H2O <=> 2-Oxoglutarate + Ammonia + NADH + H+ (R00243, EC 1.4.1.2, 1.4.1.3). Catalysed by glutamate dehydrogenase (NAD(P)+): E2E27_04585; glutamate dehydrogenase: E2E27_02895.
- L-Glutamate <=> Ammonia + 2-Oxoglutarate. L-Glutamate + NADP+ + H2O <=> 2-Oxoglutarate + Ammonia + NADPH + H+ (R00248, EC 1.4.1.13, 1.4.1.3, 1.4.1.4). Catalysed by glutamate dehydrogenase (NAD(P)+): E2E27_04585; glutamate dehydrogenase (NADP+): E2E27_16035; glutamate synthase (NADPH) large chain: gltB (E2E27_10320); glutamate synthase (NADPH) small chain: E2E27_10325.
- L-Glutamine + 2-Oxoglutarate => L-Glutamate. 2 L-Glutamate + NADP+ <=> L-Glutamine + 2-Oxoglutarate + NADPH + H+ (R00114, EC 1.4.1.13). Catalysed by glutamate synthase (NADPH) large chain: gltB; glutamate synthase (NADPH) small chain: E2E27_10325.
- L-Glutamate => L-Glutamine. ATP + L-Glutamate + Ammonia <=> ADP + Orthophosphate + L-Glutamine (R00253, EC 6.3.1.2). Catalysed by glutamine synthetase: glnA (E2E27_15695).
- L-Glutamine => Ammonia + L-Glutamate. L-Glutamine + H2O <=> L-Glutamate + Ammonia (R00256, EC 3.5.1.2, 6.3.5.5). Catalysed by carbamoyl-phosphate synthase large subunit: carB (E2E27_12310); carbamoyl-phosphate synthase small subunit: carA (E2E27_12325); phosphoribosylformylglycinamidine synthase subunit PurQ / glutaminase: purQ (E2E27_14780).
- L-Glutamine => Carbamoyl phosphate. 2 ATP + L-Glutamine + HCO3- + H2O <=> 2 ADP + Orthophosphate + L-Glutamate + Carbamoyl phosphate (R00575, EC 6.3.5.5). Catalysed by carbamoyl-phosphate synthase large subunit: carB; carbamoyl-phosphate synthase small subunit: carA.
- L-Glutamine => D-Glucosamine 6-phosphate. L-Glutamine + D-Fructose 6-phosphate <=> L-Glutamate + D-Glucosamine 6-phosphate (R00768, EC 2.6.1.16). Catalysed by glutamine---fructose-6-phosphate transaminase (isomerizing): glmS (E2E27_14790).
- L-Glutamine => 5-Phosphoribosylamine. 5-Phosphoribosylamine + Diphosphate + L-Glutamate <=> L-Glutamine + 5-Phospho-alpha-D-ribose 1-diphosphate + H2O (R01072, EC 2.4.2.14). Catalysed by amidophosphoribosyltransferase: E2E27_10575.
- (S)-1-Pyrroline-5-carboxylate <=> L-Glutamate. (S)-1-Pyrroline-5-carboxylate + NAD+ + 2 H2O <=> L-Glutamate + NADH + H+ (R00707, EC 1.2.1.88). Catalysed by RHH-type transcriptional regulator, proline utilization regulon repressor / proline dehydrogenase / delta 1-pyrroline-5-carboxylate dehydrogenase: putA (E2E27_05380).
- (S)-1-Pyrroline-5-carboxylate <=> L-Glutamate. (S)-1-Pyrroline-5-carboxylate + NADP+ + 2 H2O <=> L-Glutamate + NADPH + H+ (R00708, EC 1.2.1.88). Catalysed by RHH-type transcriptional regulator, proline utilization regulon repressor / proline dehydrogenase / delta 1-pyrroline-5-carboxylate dehydrogenase: putA.
- Pyruvate => L-Alanine. L-Alanine + NAD+ + H2O <=> Pyruvate + Ammonia + NADH + H+ (R00396, EC 1.4.1.1). Catalysed by alanine dehydrogenase: ald (E2E27_02740).
- L-Aspartate => Oxaloacetate. L-Aspartate + H2O + Oxygen <=> Oxaloacetate + Ammonia + Hydrogen peroxide (R00357, EC 1.4.3.16). Catalysed by L-aspartate oxidase: nadB (E2E27_05195).
- L-Asparagine => L-Aspartate. L-Asparagine + H2O <=> L-Aspartate + Ammonia (R00485, EC 3.5.1.1). Catalysed by L-asparaginase: E2E27_15105; L-asparaginase / beta-aspartyl-peptidase: E2E27_00830, E2E27_04555.
- L-Aspartate <=> D-Aspartate (R00491, EC 5.1.1.13). Catalysed by aspartate racemase: E2E27_14845.
- L-Aspartate <=> L-Asparagine. ATP + L-Aspartate + L-Glutamine + H2O <=> AMP + Diphosphate + L-Asparagine + L-Glutamate (R00578, EC 6.3.5.4). Catalysed by asparagine synthase (glutamine-hydrolysing): E2E27_05475, E2E27_05620, E2E27_10775.
- L-Aspartate => N6-(1,2-Dicarboxyethyl)-AMP. GTP + IMP + L-Aspartate <=> GDP + Orthophosphate + N6-(1,2-Dicarboxyethyl)-AMP (R01135, EC 6.3.4.4). Catalysed by adenylosuccinate synthase: E2E27_07435, E2E27_15175.
- N6-(1,2-Dicarboxyethyl)-AMP => Fumarate. N6-(1,2-Dicarboxyethyl)-AMP <=> Fumarate + AMP (R01083, EC 4.3.2.2). Catalysed by adenylosuccinate lyase: E2E27_10010.
- L-Aspartate => N-Carbamoyl-L-aspartate. Carbamoyl phosphate + L-Aspartate <=> Orthophosphate + N-Carbamoyl-L-aspartate (R01397, EC 2.1.3.2). Catalysed by aspartate carbamoyltransferase catalytic subunit: E2E27_06770.
- L-Aspartate => N-(L-Arginino)succinate. ATP + L-Citrulline + L-Aspartate <=> AMP + Diphosphate + N-(L-Arginino)succinate (R01954, EC 6.3.4.5). Catalysed by argininosuccinate synthase: E2E27_09750.
- N-(L-Arginino)succinate => Fumarate. N-(L-Arginino)succinate <=> Fumarate + L-Arginine (R01086, EC 4.3.2.1). Catalysed by argininosuccinate lyase: argH (E2E27_15145).

[Compounds on the reference map, across all species]
Ammonia; Pyruvate; L-Glutamate; 2-Oxoglutarate; Oxaloacetate; L-Alanine; Succinate; L-Aspartate; L-Glutamine; Fumarate; L-Asparagine; Citrate; Carbamoyl phosphate; Succinate semialdehyde; 4-Aminobutanoate; D-Glucosamine 6-phosphate; D-Aspartate; N-Carbamoyl-L-aspartate; 2-Oxoglutaramate; N-Acetyl-L-aspartate; 2-Oxosuccinamate; 5-Phosphoribosylamine; N-(L-Arginino)succinate; N6-(1,2-Dicarboxyethyl)-AMP; (S)-1-Pyrroline-5-carboxylate; N-Acetylaspartylglutamate; beta-Citryl-L-glutamate; N-Acetylaspartylglutamylglutamate

[Related pathways]
- Glycolysis / Gluconeogenesis; Citrate cycle (TCA cycle); Arginine biosynthesis; Purine metabolism; Pyrimidine metabolism; Glycine, serine and threonine metabolism; Monobactam biosynthesis; Lysine biosynthesis; Arginine and proline metabolism; Histidine metabolism; beta-Alanine metabolism; Cyanoamino acid metabolism; D-Amino acid metabolism; Glutathione metabolism; Amino sugar and nucleotide sugar metabolism; Pyruvate metabolism; Glyoxylate and dicarboxylate metabolism; Butanoate metabolism; C5-Branched dibasic acid metabolism; Nicotinate and nicotinamide metabolism; Pantothenate and CoA biosynthesis; Porphyrin metabolism; Nitrogen metabolism
